One subsystem of iPfu, Genome-scale metabolic model of Pyrococcus furiosus Strain DSM 3638 (zhanglab/GEM-iPfu), a genome-scale metabolic model of an organism or community that the file does not name: 3 reactions and 1 gene.

- H2O + 2,5-Diamino-6-(5-phospho-D-ribosylamino)pyrimidin-4(3H)-one <-> Ammonia + 5-Amino-6-(5'-phosphoribosylamino)uracil in the cytosol. 2,5-Diamino-6-hydroxy-4-(5-phosphoribosylamino)-pyrimidine 2-aminohydrolase (EC 3.5.4.26), encoded by PF0062.
- NADPH + Proton (H+) + 5-Amino-6-(5'-phosphoribosylamino)uracil <-> NADP + 5-Amino-6-(5'-phospho-D-ribitylamino)uracil in the cytosol. 5-amino-6-(5-phosphoribitylamino)uracil:NADP+ 1-oxidoreductase (EC 1.1.1.193), encoded by PF0062.
- H2O + 5-Amino-6-(5'-phospho-D-ribitylamino)uracil <-> Phosphate + 5-Amino-6-(1-D-ribitylamino)uracil in the cytosol. 5-amino-6-(5-phospho-D-ribitylamino)uracil phosphohydrolase (EC 3.1.3.104), no gene assigned. "fill gap of biosynthesis of FAD"

Subsystem: "Riboflavin metabolism"